Degradation of aromatic compounds - Ustilaginoidea virens
KEGG pathway uvi01220
Organism: Ustilaginoidea virens (Eukaryotes > Fungi > Ascomycetes > Sordariomycetes)
Projected from a reference pathway through KEGG orthologs, so not all of it need apply to this organism.
Only part of this genome's gene assignments is listed here.
Class: Pathway map

Microorganisms are known to be capable of degrading diverse chemical substances including man-made chemicals in the environment that are mostly aromatic compounds. This diagram illustrates combination patterns of reaction modules for biodegradation of aromatic compounds, consisting of three main types of ring dihydroxylation modules, followed by meta- or ortho-cleavage modules, together with an optional preprocessing module for converting methyl group to carboxyl group on the aromatic ring.

Reactions
  Catechol => cis,cis-Muconate. Catechol + Oxygen <=> cis,cis-Muconate (R00817, EC 1.13.11.1). Catalysed by catechol 1,2-dioxygenase: UV8b_05633 (66066410), UV8b_07105 (66067882).
  4-Methylcatechol => 3-Methyl-cis,cis-hexadienedioate. 4-Methylcatechol + Oxygen <=> 3-Methyl-cis,cis-hexadienedioate (R05299, EC 1.13.11.1). Catalysed by catechol 1,2-dioxygenase: UV8b_05633, UV8b_07105.
  Benzoate => 4-Hydroxybenzoate. Benzoate + [Reduced NADPH---hemoprotein reductase] + Oxygen <=> 4-Hydroxybenzoate + [Oxidized NADPH---hemoprotein reductase] + H2O (R01295, EC 1.14.14.92). Catalysed by benzoate 4-monooxygenase: UV8b_00540 (66061318).
  epsilon-Caprolactone => 6-Hydroxyhexanoic acid. epsilon-Caprolactone + H2O <=> 6-Hydroxyhexanoic acid (R03751, EC 3.1.1.17). Catalysed by gluconolactonase: UV8b_05157 (66065935).
  6-Hydroxyhexanoic acid => Adipate semialdehyde. 6-Hydroxyhexanoic acid + NADP+ <=> Adipate semialdehyde + NADPH + H+ (R05231, EC 1.1.1.2). Catalysed by alcohol dehydrogenase (NADP+): UV8b_03405 (66064183), UV8b_05565 (66066342).
  1-Hydroxymethylnaphthalene => 1-Naphthaldehyde. 1-Hydroxymethylnaphthalene + NAD+ <=> 1-Naphthaldehyde + NADH + H+ (R06917, EC 1.1.1.1). Catalysed by S-(hydroxymethyl)glutathione dehydrogenase / alcohol dehydrogenase: UV8b_00364 (66061142).
  (2-Naphthyl)methanol => 2-Naphthaldehyde. (2-Naphthyl)methanol + NAD+ <=> 2-Naphthaldehyde + NADH + H+ (R06927, EC 1.1.1.1). Catalysed by S-(hydroxymethyl)glutathione dehydrogenase / alcohol dehydrogenase: UV8b_00364.
